Drug metabolism - other enzymes in Fusobacterium nucleatum subsp. nucleatum ATCC 23726
Subsystem of 525283.9 (emmamglass/PATHGENN), a genome-scale metabolic model of Fusobacterium nucleatum subsp. nucleatum ATCC 23726. It holds 5 reactions and 3 genes.
The model file names no subsystems; reactions are grouped by the subsystem or pathway that their identifiers have in BiGG, VMH, KEGG or MetaCyc, so a group may be only a fragment of its pathway.
Identifiers like fnu:FN0288 are KEGG genes, often of other species, which seem to stand in for this genome's matching genes.

- 6-Methylmercaptopurine + PRPP <-> 6-Methylthioinosine-5'-monophosphate + PPi + H+ in the cytosol. 6-Methylthiopurine 5'-Monophosphate Ribonucleotide:Diphosphate Phospho-D-Ribosyltransferase (EC 2.4.2.8), encoded by fnu:FN0288.
- Mercaptopurine + PRPP <-> 6-Thioinosine 5'-monophosphate + PPi + H+ in the cytosol. 6-Thioinosine 5'-Monophosphate:Diphosphate Phospho-D-Ribosyltransferase (EC 2.4.2.8), encoded by fnu:FN0288.
- H2O + NAD + 6-Thioinosine 5'-monophosphate <-> 6-Thioxanthine 5'-monophosphate + NADH + H+ in the cytosol. 6-thioinosine 5'-monophosphate:NAD+ oxidoreductase (EC 1.1.1.205), encoded by fnu:FN1231.
- 6-Thioxanthine 5'-monophosphate + H2O + ATP + L-Glutamine <-> 6-Thioguanosine monophosphate + PPi + AMP + L-Glutamate + 3 H+ in the cytosol. 6-Thioxanthine 5'-Monophosphate:L-Glutamine Amido-Ligase (Amp-Forming) (EC 6.3.5.2), encoded by fnu:FN1444.
- Thioguanine + PRPP <-> 6-Thioguanosine monophosphate + PPi + H+ in the cytosol. 6-Thioguanosine Monophosphate:Diphosphate Phospho-D-Ribosyltransferase (EC 2.4.2.8), encoded by fnu:FN0288.